Path2Models BMID000000142231: Pentose phosphate pathway
Organism: Streptococcus mutans LJ23
14 reactions and 12 genes.
The model assigns no subsystems; reactions are grouped by the KEGG pathway of their KEGG reaction, so a group may be only a fragment of its pathway. Arrows are two-way because the pipeline did not curate directions.

1. D-fructose-1,6-bisphosphate D-glyceraldehyde-3-phosphate-lyase (glycerone-phosphate-forming), EC 4.1.2.13
   D-fructofuranose 1,6-bisphosphate(4-) ⇌ D-glyceraldehyde 3-phosphate + glycerone phosphate  (intracellular)
   Genes: SMULJ23_0080 or SMULJ23_1477
   KEGG R01068, R01070

2. 2-deoxy-D-ribose-5-phosphate acetaldehyde-lyase (D-glyceraldehyde-3-phosphate-forming), EC 4.1.2.4
   D-glyceraldehyde 3-phosphate + acetaldehyde ⇌ 2-deoxy-D-ribofuranose 5-phosphate(2-)  (intracellular)
   Genes: SMULJ23_0916
   KEGG R01066

3. 2-deoxy-D-ribose 1-phosphate 1,5-phosphomutase, EC 5.4.2.7
   2-deoxy-alpha-D-ribose 1-phosphate(2-) ⇌ 2-deoxy-D-ribofuranose 5-phosphate(2-)  (intracellular)
   Genes: SMULJ23_0820
   KEGG R02749

4. Sedoheptulose-7-phosphate:D-glyceraldehyde-3-phosphate glycolaldehyde transferase, EC 2.2.1.1
   sedoheptulose 7-phosphate(2-) + D-glyceraldehyde 3-phosphate ⇌ D-xylulose 5-phosphate(2-) + D-ribose 5-phosphate  (intracellular)
   Genes: SMULJ23_1679
   KEGG R01641

5. ATP:D-ribose-5-phosphate diphosphotransferase, EC 2.7.6.1
   H(+) + AMP + 5-phosphoribosyl diphosphate ⇌ ATP + D-ribose 5-phosphate  (intracellular)
   Genes: SMULJ23_0019 or SMULJ23_0984
   KEGG R01049

6. D-Ribose 1,5-phosphomutase, EC 5.4.2.2, 5.4.2.7
   alpha-D-ribose 1-phosphate(2-) ⇌ D-ribose 5-phosphate  (intracellular)
   Genes: SMULJ23_0820 or SMULJ23_0958
   KEGG R01057

7. D-ribose-5-phosphate aldose-ketose-isomerase, EC 5.3.1.20, 5.3.1.6
   D-ribulose 5-phosphate(2-) ⇌ D-ribose 5-phosphate  (intracellular)
   Genes: SMULJ23_0819
   KEGG R01056

8. D-Ribulose-5-phosphate 3-epimerase, EC 5.1.3.1
   D-xylulose 5-phosphate(2-) ⇌ D-ribulose 5-phosphate(2-)  (intracellular)
   Genes: SMULJ23_1624
   KEGG R01529

9. D-Fructose 6-phosphate:D-glyceraldehyde-3-phosphate glycolaldehyde transferase, EC 2.2.1.1
   D-xylulose 5-phosphate(2-) + D-erythrose 4-phosphate(2-) ⇌ D-glyceraldehyde 3-phosphate + beta-D-fructofuranose 6-phosphate(2-)  (intracellular)
   Genes: SMULJ23_1679
   KEGG R01067, R01830

10. ATP:D-fructose-6-phosphate 1-phosphotransferase, EC 2.7.1.11
   H(+) + D-fructofuranose 1,6-bisphosphate(4-) + ADP ⇌ ATP + beta-D-fructofuranose 6-phosphate(2-)  (intracellular)
   Genes: SMULJ23_0854
   KEGG R00756, R04779

11. alpha-D-Glucose 6-phosphate ketol-isomerase, EC 5.3.1.9
   beta-D-fructofuranose 6-phosphate(2-) ⇌ alpha-D-glucose 6-phosphate(2-)  (intracellular)
   Genes: SMULJ23_1661
   KEGG R02740

12. alpha-D-Glucose 6-phosphate ketol-isomerase, EC 5.1.3.15, 5.3.1.9
   alpha-D-glucose 6-phosphate(2-) ⇌ beta-D-glucose 6-phosphate(2-)  (intracellular)
   Genes: SMULJ23_1661
   KEGG R02739

13. D-Fructose-1,6-bisphosphate 1-phosphohydrolase, EC 3.1.3.11
   H2O + D-fructofuranose 1,6-bisphosphate(4-) ⇌ beta-D-fructofuranose 6-phosphate(2-) + phosphate  (intracellular)
   Genes: SMULJ23_0854
   KEGG R00762, R04780

14. ADP:D-fructose-6-phosphate 1-phosphotransferase, EC 2.7.1.146
   H(+) + AMP + D-fructofuranose 1,6-bisphosphate(4-) ⇌ ADP + beta-D-fructofuranose 6-phosphate(2-)  (intracellular)
   Genes: SMULJ23_0854
   KEGG R05805, R09084

Genes: SMULJ23_0080, SMULJ23_1477, SMULJ23_0854, SMULJ23_1661, SMULJ23_0820, SMULJ23_0916, SMULJ23_0019, SMULJ23_0984, SMULJ23_0958, SMULJ23_1679, SMULJ23_0819, SMULJ23_1624